Pathway: Tryptophan metabolism - Pseudomonas chlororaphis subsp. aurantiaca
KEGG pathway pcp00380
Organism: Pseudomonas chlororaphis subsp. aurantiaca (Prokaryotes > Bacteria > other Gammaproteobacteria > Pseudomonas)
Derived from the reference map by orthology, which does not show that the pathway is active here.
Class: Metabolism > Amino acid metabolism

## Reactions
* L-Tryptophan => L-Formylkynurenine. L-Tryptophan + Oxygen <=> L-Formylkynurenine (R00678, EC 1.13.11.11). Catalysed by tryptophan 2,3-dioxygenase: JM49_26535.
* L-Formylkynurenine => L-Kynurenine. L-Formylkynurenine + H2O <=> Formate + L-Kynurenine (R01959, EC 3.5.1.9). Catalysed by arylformamidase: JM49_26540.
* 3-Hydroxy-L-kynurenine => 3-Hydroxyanthranilate. 3-Hydroxy-L-kynurenine + H2O <=> 3-Hydroxyanthranilate + L-Alanine (R02668, EC 3.7.1.3). Catalysed by kynureninase: JM49_26500.
* 3-Hydroxyanthranilate => Cinnavalininate. 2 3-Hydroxyanthranilate + 4 Oxygen <=> Cinnavalininate + 2 Superoxide + 2 Hydrogen peroxide + 2 H+ (R02670, EC 1.11.1.21, 1.11.1.6). Catalysed by catalase: JM49_03570, JM49_04510, JM49_11400, katE (JM49_30185); catalase-peroxidase: JM49_10720.
* Indole-3-acetaldehyde => Indole-3-acetate. Indole-3-acetaldehyde + NAD+ + H2O <=> Indole-3-acetate + NADH + H+ (R02678, EC 1.2.1.3). Catalysed by aldehyde dehydrogenase (NAD+): JM49_17595.
* L-Tryptophan => (Indol-3-yl)acetamide. L-Tryptophan + Oxygen <=> (Indol-3-yl)acetamide + CO2 + H2O (R00679, EC 1.13.12.3). Catalysed by tryptophan 2-monooxygenase: JM49_22735.
* (Indol-3-yl)acetamide => Indole-3-acetate. (Indol-3-yl)acetamide + H2O <=> Indole-3-acetate + Ammonia (R03096, EC 3.5.1.4, 3.5.1.-). Catalysed by amidase: JM49_06205, JM49_10675, JM49_23460; indoleacetamide hydrolase: JM49_22740.
* 3-Indoleacetonitrile => Indole-3-acetate. 3-Indoleacetonitrile + 2 H2O <=> Indole-3-acetate + Ammonia (R03093, EC 3.5.5.1). Catalysed by nitrilase: JM49_16190.
* L-Formylkynurenine => Formylanthranilate. L-Formylkynurenine + H2O <=> Formylanthranilate + L-Alanine (R03936, EC 3.7.1.3). Catalysed by kynureninase: JM49_26500.
* Formylanthranilate => Anthranilate. Formylanthranilate + H2O <=> Formate + Anthranilate (R00988, EC 3.5.1.9). Catalysed by arylformamidase: JM49_26540.
* L-Kynurenine => Anthranilate. L-Kynurenine + H2O <=> Anthranilate + L-Alanine (R00987, EC 3.7.1.3). Catalysed by kynureninase: JM49_26500.
* 3-Hydroxykynurenamine => 4,8-Dihydroxyquinoline. 3-Hydroxykynurenamine + Oxygen <=> 4,8-Dihydroxyquinoline + Ammonia + Hydrogen peroxide (R04907, EC 1.4.3.4). Catalysed by monoamine oxidase: JM49_15275, JM49_15295.
* 2-Oxoadipate => Glutaryl-CoA. 2-Oxoadipate + CoA + NAD+ <=> Glutaryl-CoA + CO2 + NADH + H+ (R01933, EC 1.2.1.-). Catalysed by dihydrolipoyl dehydrogenase: JM49_00365, JM49_18440, JM49_21700; 2-oxoglutarate dehydrogenase E2 component (dihydrolipoamide succinyltransferase): JM49_21705.
* Glutaryl-CoA => Crotonoyl-CoA. Glutaryl-CoA + Electron-transferring flavoprotein <=> Crotonoyl-CoA + Reduced electron-transferring flavoprotein + CO2 (R02488, EC 1.3.8.6). Catalysed by glutaryl-CoA dehydrogenase: JM49_29960.
* Crotonoyl-CoA => (S)-3-Hydroxybutanoyl-CoA. (S)-3-Hydroxybutanoyl-CoA <=> Crotonoyl-CoA + H2O (R03026, EC 4.2.1.17). Catalysed by enoyl-CoA hydratase: JM49_15665; 3-hydroxyacyl-CoA dehydrogenase / enoyl-CoA hydratase / 3-hydroxybutyryl-CoA epimerase: JM49_21060; 3-hydroxyacyl-CoA dehydrogenase / enoyl-CoA hydratase / 3-hydroxybutyryl-CoA epimerase / enoyl-CoA isomerase: fadB (JM49_20500).
* (S)-3-Hydroxybutanoyl-CoA => Acetoacetyl-CoA. (S)-3-Hydroxybutanoyl-CoA + NAD+ <=> Acetoacetyl-CoA + NADH + H+ (R01975, EC 1.1.1.35). Catalysed by 3-hydroxyacyl-CoA dehydrogenase / enoyl-CoA hydratase / 3-hydroxybutyryl-CoA epimerase: JM49_21060; 3-hydroxyacyl-CoA dehydrogenase / enoyl-CoA hydratase / 3-hydroxybutyryl-CoA epimerase / enoyl-CoA isomerase: fadB.
* Acetoacetyl-CoA => Acetyl-CoA. 2 Acetyl-CoA <=> CoA + Acetoacetyl-CoA (R00238, EC 2.3.1.9). Catalysed by acetyl-CoA C-acetyltransferase: JM49_04975, JM49_15675, JM49_19220, JM49_21065, JM49_26870.
* 5-Hydroxy-N-formylkynurenine => 5-Hydroxykynurenine. 5-Hydroxy-N-formylkynurenine + H2O <=> 5-Hydroxykynurenine + Formate (R04911, EC 3.5.1.9). Catalysed by arylformamidase: JM49_26540.
* 5-Hydroxykynurenamine => 4,6-Dihydroxyquinoline. 5-Hydroxykynurenamine + H2O + Oxygen <=> 4,6-Dihydroxyquinoline + Ammonia + Hydrogen peroxide + H2O (R04908, EC 1.4.3.4). Catalysed by monoamine oxidase: JM49_15275, JM49_15295.
* Serotonin => 5-Hydroxyindoleacetaldehyde. Serotonin + H2O + Oxygen <=> 5-Hydroxyindoleacetaldehyde + Ammonia + Hydrogen peroxide (R02908, EC 1.4.3.4). Catalysed by monoamine oxidase: JM49_15275, JM49_15295.
* 5-Hydroxyindoleacetaldehyde => 5-Hydroxyindoleacetate. 5-Hydroxyindoleacetaldehyde + NAD+ + H2O <=> 5-Hydroxyindoleacetate + H+ + NADH (R04903, EC 1.2.1.3). Catalysed by aldehyde dehydrogenase (NAD+): JM49_17595.
* Tryptamine => Indole-3-acetaldehyde. Tryptamine + H2O + Oxygen <=> Indole-3-acetaldehyde + Ammonia + Hydrogen peroxide (R02173, EC 1.4.3.4). Catalysed by monoamine oxidase: JM49_15275, JM49_15295.
